One subsystem of Mergem of draft translated to metanetx (mergem v1.1.0) (natJimenez/eukaryo_methods), a genome-scale metabolic model of an organism or community that the file does not name: 15 reactions and 19 genes.
The model file names no subsystems; reactions are grouped by the subsystem or pathway that their identifiers have in BiGG, VMH, KEGG or MetaCyc, so a group may be only a fragment of its pathway.

- S-adenosyl-L-methionine + a cytosine34 in tRNA precursor => S-adenosyl-L-homocysteine + a 5 methylcytosine34 in tRNA precursor + H+ in the cytosol. tRNA (cytosine-5-)-methyltransferase, encoded by gp_EGV__NINE____SIX____SEVEN____SIX____THREE______FOUR____SIX______ONE__ or gp_EGW__ZERO____TWO____ZERO____FIVE____SIX______FOUR____SIX______ONE__ or gp_EGW__ONE____ONE____SIX____ZERO____ZERO______FOUR____SIX______ONE__ or gp_EGV__NINE____FIVE____ZERO____ZERO____ZERO______FOUR____SIX______ONE__ or gp_EGW__ZERO____TWO____ZERO____FOUR____SIX______FOUR____SIX______ONE__.
- S-adenosyl-L-methionine + a cytosine40 in tRNA precursor => S-adenosyl-L-homocysteine + a 5 methylcytosine40 in tRNA precursor + H+ in the cytosol. tRNA (cytosine-5-)-methyltransferase, encoded by gp_EGV__NINE____SIX____SEVEN____SIX____THREE______FOUR____SIX______ONE__ or gp_EGW__ZERO____TWO____ZERO____FIVE____SIX______FOUR____SIX______ONE__ or gp_EGW__ONE____ONE____SIX____ZERO____ZERO______FOUR____SIX______ONE__ or gp_EGV__NINE____FIVE____ZERO____ZERO____ZERO______FOUR____SIX______ONE__ or gp_EGW__ZERO____TWO____ZERO____FOUR____SIX______FOUR____SIX______ONE__.
- S-adenosyl-L-methionine + a cytosine48 in tRNA => S-adenosyl-L-homocysteine + a 5-methylcytosine48 in tRNA + H+ in the cytosol. tRNA (cytosine-5-)-methyltransferase, encoded by gp_EGV__NINE____SIX____SEVEN____SIX____THREE______FOUR____SIX______ONE__ or gp_EGW__ZERO____TWO____ZERO____FIVE____SIX______FOUR____SIX______ONE__ or gp_EGW__ONE____ONE____SIX____ZERO____ZERO______FOUR____SIX______ONE__ or gp_EGV__NINE____FIVE____ZERO____ZERO____ZERO______FOUR____SIX______ONE__ or gp_EGW__ZERO____TWO____ZERO____FOUR____SIX______FOUR____SIX______ONE__.
- S-adenosyl-L-methionine + a cytosine49 in tRNA => S-adenosyl-L-homocysteine + a 5-methylcytosine49 in tRNA + H+ in the cytosol. tRNA (cytosine-5-)-methyltransferase, encoded by gp_EGV__NINE____SIX____SEVEN____SIX____THREE______FOUR____SIX______ONE__ or gp_EGW__ZERO____TWO____ZERO____FIVE____SIX______FOUR____SIX______ONE__ or gp_EGW__ONE____ONE____SIX____ZERO____ZERO______FOUR____SIX______ONE__ or gp_EGV__NINE____FIVE____ZERO____ZERO____ZERO______FOUR____SIX______ONE__ or gp_EGW__ZERO____TWO____ZERO____FOUR____SIX______FOUR____SIX______ONE__.
- S-adenosyl-L-methionine + a guanosine34 in tRNA => a 2'-O-methylguanosine34 in tRNA + S-adenosyl-L-homocysteine + H+ in the cytosol. tRNA (cytidine32/guanosine34-2'-O)-methyltransferase, encoded by gp_EGW__ZERO____SIX____ONE____ONE____SIX______FOUR____SIX______ONE__.
- a uridine44 in tRNAser + S-adenosyl-L-methionine => a 2'-O-methyluridine44 in tRNAser + S-adenosyl-L-homocysteine + H+ in the cytosol. tRNASer (uridine44-2′-O)-methyltransferase, encoded by gp_EGV__NINE____ONE____FIVE____NINE____EIGHT______FOUR____SIX______ONE__ or gp_EGV__NINE____ONE____FIVE____NINE____SEVEN______FOUR____SIX______ONE__ or gp_EGV__NINE____ONE____FIVE____NINE____SIX______FOUR____SIX______ONE__.
- S-adenosyl-L-methionine + a guanine10 in tRNA => S-adenosyl-L-homocysteine + H+ + an N2-methylguanine10 in tRNA in the cytosol. tRNA (guanine10-N2)-monomethyltransferase, encoded by gp_EGW__ZERO____SIX____EIGHT____FOUR____NINE______FOUR____SIX______ONE__.
- S-adenosyl-L-methionine + a guanine26 in tRNA => an N2-methylguanine26 in tRNA + S-adenosyl-L-homocysteine + H+ in the cytosol. tRNA (guanine26-N2)-methyltransferase, encoded by gp_EGW__ZERO____ZERO____SIX____TWO____THREE______FOUR____SIX______ONE__ or gp_EGV__NINE____FOUR____FIVE____NINE____ZERO______FOUR____SIX______ONE__.
- S-adenosyl-L-methionine + an N2-methylguanine26 in tRNA => S-adenosyl-L-homocysteine + an N2dimethylguanine26 in tRNA + H+ in the cytosol. tRNA (N2-methylguanine26-N2)-methyltransferase, encoded by gp_EGW__ZERO____ZERO____SIX____TWO____THREE______FOUR____SIX______ONE__ or gp_EGV__NINE____FOUR____FIVE____NINE____ZERO______FOUR____SIX______ONE__.
- S-adenosyl-L-methionine + a carboxymethyluridine34 in tRNA => a 5-(2-methoxy-2-oxoethyl)uridine34 in tRNA + S-adenosyl-L-homocysteine in the cytosol. tRNA (carboxymethyluridine34-5-O)-methyltransferase, encoded by gp_EGV__NINE____SIX____FOUR____FOUR____FOUR______FOUR____SIX______ONE__ or gp_EGW__ZERO____ONE____THREE____FIVE____THREE______FOUR____SIX______ONE__.
- S-adenosyl-L-methionine + an adenine58 in tRNA => S-adenosyl-L-homocysteine + an N1-methyladenine58 in tRNA + H+ in the cytosol. tRNA (adenine58-N1)-methyltransferase, encoded by gp_EGV__NINE____FOUR____EIGHT____EIGHT____TWO______FOUR____SIX______ONE__.
- S-adenosyl-L-methionine + a cytidine4 in tRNAPro => S-adenosyl-L-homocysteine + a 2'-O-methylcytidine4 in tRNAPro + H+ in the cytosol. cytidine4 in tRNAPro 2'-O-methyltransferase, encoded by gp_EGW__ONE____FOUR____NINE____SIX____ZERO______FOUR____SIX______ONE__ or gp_EGW__ONE____FIVE____THREE____ONE____TWO______FOUR____SIX______ONE__.
- S-adenosyl-L-methionine + a cytidine4 in tRNAGly => S-adenosyl-L-homocysteine + a 2'-O-methylcytidine4 in tRNAGly(GCC) + H+ in the cytosol. cytidine4 in tRNAGly(GCC) 2'-O-methyltransferase, encoded by gp_EGW__ONE____FOUR____NINE____SIX____ZERO______FOUR____SIX______ONE__ or gp_EGW__ONE____FIVE____THREE____ONE____TWO______FOUR____SIX______ONE__.
- S-adenosyl-L-methionine + an adenosine4 in tRNAHis => S-adenosyl-L-homocysteine + a 2'-O-methyladenosine4 in tRNAHis + H+ in the cytosol. adenosine4 in tRNAHis 2'-O-methyltransferase, encoded by gp_EGW__ONE____FOUR____NINE____SIX____ZERO______FOUR____SIX______ONE__ or gp_EGW__ONE____FIVE____THREE____ONE____TWO______FOUR____SIX______ONE__.
- S-adenosyl-L-methionine + guanine37 in tRNAPhe => an N1-methylguanine37 in tRNAPhe + S-adenosyl-L-homocysteine + H+ in the cytosol. tRNA (guanine37-N1)-methyltransferase, encoded by gp_EGW__ONE____FOUR____ONE____ONE____THREE______FOUR____SIX______ONE__ or gp_EGV__NINE____EIGHT____ONE____ZERO____ZERO______FOUR____SIX______ONE__.

Subsystem: tRNA methylation (yeast)